Inorganic Ion Transport and Metabolism in Achromobacter xylosoxidans
Subsystem of Achromobacter xylosoxidans GCA_001299155.1 (cristalzucsd/Achromobacter_xylosoxidans), a genome-scale metabolic model of Achromobacter xylosoxidans. It holds 78 reactions and 52 genes.
The model file names no subsystems; reactions are grouped by the subsystem or pathway that their identifiers have in BiGG, VMH, KEGG or MetaCyc, so a group may be only a fragment of its pathway.

1. Hydrogen sulfide oxidation
   2 O2 + Hydrogen sulfide -> 2 H+ + Sulfate  (cytoplasm)

2. O2 transport via diffusion (periplasm)
   O2 [periplasm] <-> O2 [cytoplasm]
   Genes: none (spontaneous)

3. Enterochelin transport (secretion periplasm)
   H+ [periplasm] + Enterochelin [periplasm] -> H+ [cytoplasm] + Enterochelin [extracellular]
   Genes: G_CUJ23459__46__1

4. Enterobactin Fe(III) binding (spontaneous)
   Iron (Fe3+) + Enterochelin -> Fe-enterobactin  (extracellular)
   Genes: none (spontaneous)

5. Cyanide sulfurtransferase (periplasmic), EC 2.8.1.1
   Hydrogen cyanide + Thiosulfate -> Thiocyanate + H+ + Sulfite  (periplasm)
   Genes: G_CUI56977__46__1 or G_CUI75899__46__1

6. NO transport (diffusion)
   Nitric oxide [periplasm] <-> Nitric oxide [cytoplasm]
   Genes: none (spontaneous)

7. Nitrious oxide transport (diffusion)
   Nitrous oxide [periplasm] <-> Nitrous oxide [cytoplasm]
   Genes: none (spontaneous)

8. Ferrichrome Fe(III)-loading reaction (spontaneous)
   Ferrichrome minus Fe(III) + Iron (Fe3+) -> Ferrichrome  (extracellular)
   Genes: none (spontaneous)

9. Aerobactin Fe-loading reaction (spontaneous)
   Aerobactin minus Fe3 + Iron (Fe3+) -> Aerobactin  (extracellular)
   Genes: none (spontaneous)

10. Ferroxamine Fe3-loading reaction (spontaneous)
   Iron (Fe3+) + Ferroxamine minus Fe(3) -> Generic ferrioxamine-Fe-III  (extracellular)
   Genes: none (spontaneous)

11. Fe(III) hydroxamate Fe-loading reaction (spontaneaous)
   Iron (Fe3+) + Fe(III)hydoxamate, unloaded -> Fe(III)hydroxamate  (extracellular)
   Genes: none (spontaneous)

12. Coprogen Fe-loading reaction (spontaneaous)
   Coprogen unloaded (no Fe(III)) + Iron (Fe3+) -> Coprogen  (extracellular)
   Genes: none (spontaneous)

13. Sodium proton antiporter (H:NA is 2) (periplasm)
   2 H+ [periplasm] + Sodium [cytoplasm] -> 2 H+ [cytoplasm] + Sodium [periplasm]
   Genes: G_CUJ00668__46__1

14. Ammonia reversible transport (periplasm)
   Ammonium [periplasm] <-> Ammonium [cytoplasm]
   Genes: G_CUJ47798__46__1

15. Nitrate transport in via nitrite antiport (periplasm)
   Nitrate [periplasm] + Nitrite [cytoplasm] -> Nitrite [periplasm] + Nitrate [cytoplasm]
   Genes: G_CUI74828__46__1 or G_CUI74844__46__1

16. Tungstate transport via ABC system (periplasm), EC 3.6.3.55
   ATP [cytoplasm] + Tungstate [periplasm] + H2O [cytoplasm] -> H+ [cytoplasm] + ADP [cytoplasm] + Phosphate [cytoplasm] + Tungstate [cytoplasm]
   Genes: G_CUJ62866__46__1 and G_CUJ62879__46__1 and G_CUJ62888__46__1

17. Molybdate transport via ABC system (periplasm), EC 3.6.3.29
   ATP [cytoplasm] + Molybdate [periplasm] + H2O [cytoplasm] -> H+ [cytoplasm] + ADP [cytoplasm] + Phosphate [cytoplasm] + Molybdate [cytoplasm]
   Genes: G_CUJ62866__46__1 and G_CUJ62879__46__1 and G_CUJ62888__46__1

18. Magnesium (Mg+2) ABC transporter (ubtake, periplasm), EC 3.6.3.2
   ATP [cytoplasm] + Magnesium [periplasm] + H2O [cytoplasm] -> H+ [cytoplasm] + Magnesium [cytoplasm] + ADP [cytoplasm] + Phosphate [cytoplasm]
   Genes: G_CUI66099__46__1

19. Magnesium (Mg+2) transport in/out via proton antiport (periplasm)
   2 H+ [cytoplasm] + Magnesium [periplasm] <-> 2 H+ [periplasm] + Magnesium [cytoplasm]

20. SO2 transport via diffusion (periplasm)
   Sulfur dioxide [periplasm] <-> Sulfur dioxide [cytoplasm]
   Genes: none (spontaneous)

21. Sulfate transport in via proton symport (periplasm to cytoplasm)
   H+ [periplasm] + Sulfate [periplasm] -> H+ [cytoplasm] + Sulfate [cytoplasm]

22. Calcium / sodium antiporter (1:1)
   Sodium [periplasm] + Calcium [cytoplasm] <-> Calcium [periplasm] + Sodium [cytoplasm]

23. Magnesium (+2) transport in via diffusion
   Magnesium [periplasm] -> Magnesium [cytoplasm]
   Genes: G_CUJ60239__46__1

24. Chloride transport out via proton antiport (2:1) (periplasm)
   H+ [cytoplasm] + 2 Chloride [periplasm] -> H+ [periplasm] + 2 Chloride [cytoplasm]
   Genes: G_CUI26075__46__1

25. Dicitrate Fe(III) binding (spontaneous)
   2 Citrate + Iron (Fe3+) -> Fe(III)dicitrate  (extracellular)
   Genes: none (spontaneous)

26. Selenatenate transport via ABC system (periplasm)
   ATP [cytoplasm] + Selenate [periplasm] + H2O [cytoplasm] -> H+ [cytoplasm] + ADP [cytoplasm] + Phosphate [cytoplasm] + Selenate [cytoplasm]
   Genes: G_CUI77347__46__1 or G_CUI77412__46__1

27. Phosphate reversible transport via symport (periplasm)
   H+ [periplasm] + Phosphate [periplasm] -> H+ [cytoplasm] + Phosphate [cytoplasm]
   Genes: G_CUI46351__46__1

28. Chloride ion transport in via diffusion (periplasm)
   Chloride [periplasm] -> Chloride [cytoplasm]
   Genes: G_CUI26075__46__1

29. Phosphate export via facillated diffusion (periplasm)
   Phosphate [cytoplasm] -> Phosphate [periplasm]
   Genes: G_CUI57056__46__1

30. Thiosulfate transport via ABC system (periplasm), EC 3.6.3.25
   ATP [cytoplasm] + H2O [cytoplasm] + Thiosulfate [periplasm] -> H+ [cytoplasm] + ADP [cytoplasm] + Phosphate [cytoplasm] + Thiosulfate [cytoplasm]
   Genes: G_CUI58084__46__1

31. Sulfate transport via ABC system (periplasm), EC 3.6.3.25
   ATP [cytoplasm] + H2O [cytoplasm] + Sulfate [periplasm] -> H+ [cytoplasm] + ADP [cytoplasm] + Phosphate [cytoplasm] + Sulfate [cytoplasm]
   Genes: G_CUI58084__46__1

32. Aminoalkylphosphonate N-acetyltransferase
   Acetyl-CoA + Aminomethylphosphonate -> 2-N-acetamidomethylphosphonate + Coenzyme A  (cytoplasm)
   Genes: G_CUI91011__46__1

33. Ferric-dicitrate transport via ABC system (periplasm)
   ATP [cytoplasm] + H2O [cytoplasm] + Fe(III)hydroxamate [periplasm] -> H+ [cytoplasm] + ADP [cytoplasm] + Phosphate [cytoplasm] + Fe(III)hydroxamate [cytoplasm]
   Genes: G_CUI43886__46__1 and G_CUI76397__46__1

34. Iron transport from ferric-dicitrate via ABC system (periplasm)
   ATP [cytoplasm] + H2O [cytoplasm] + Fe(III)dicitrate [periplasm] -> H+ [cytoplasm] + ADP [cytoplasm] + Phosphate [cytoplasm] + Iron (Fe3+) [cytoplasm] + 2 Citrate [cytoplasm]
   Genes: G_CUI76397__46__1 and G_CUI43886__46__1

35. Copper (Cu +1) ABC transporter (periplasm), EC 3.6.3.54
   ATP [cytoplasm] + H2O [cytoplasm] + Cu+ [cytoplasm] -> H+ [cytoplasm] + ADP [cytoplasm] + Phosphate [cytoplasm] + Cu+ [periplasm]
   Genes: G_CUI87638__46__1

36. Mercury (Hg+2) ABC transporter (periplasm)
   Mercury charged 2 [cytoplasm] + ATP [cytoplasm] + H2O [cytoplasm] -> H+ [cytoplasm] + ADP [cytoplasm] + Phosphate [cytoplasm] + Mercury charged 2 [periplasm]
   Genes: G_CUI87638__46__1

37. Calcium (Ca+2) transport out via proton antiport (periplasm)
   H+ [periplasm] + Calcium [cytoplasm] -> Calcium [periplasm] + H+ [cytoplasm]
   Genes: G_CUJ33254__46__1

38. Sodium transport out via proton antiport (cytoplasm to periplasm)
   H+ [periplasm] + Sodium [cytoplasm] -> H+ [cytoplasm] + Sodium [periplasm]
   Genes: G_CUJ33254__46__1

39. Silver transport out via proton antiport
   H+ [extracellular] + Silver [cytoplasm] -> Silver [extracellular] + H+ [cytoplasm]
   Genes: G_CUJ01664__46__1 and G_CUI31219__46__1 and G_CUI62675__46__1

40. 23dhbsz3 Fe III transport via ABC system periplasm
   ATP [cytoplasm] + H2O [cytoplasm] + 2-3-dihydroxybenzoylserine trimer-Fe-III [periplasm] -> H+ [cytoplasm] + ADP [cytoplasm] + Phosphate [cytoplasm] + 2-3-dihydroxybenzoylserine trimer-Fe-III [cytoplasm]
   Genes: G_CUI43886__46__1 and G_CUI76397__46__1 and G_CUI76413__46__1 and G_CUI76427__46__1

41. Fe(III)-(2,3-dihydroxybenzoylserine)3 reductase via NADPH
   Nicotinamide adenine dinucleotide phosphate - reduced + 2 2-3-dihydroxybenzoylserine trimer-Fe-III -> 3 H+ + 2 Fe2+ + Nicotinamide adenine dinucleotide phosphate + 2 2-3-dihydroxybenzoylserine trimer  (cytoplasm)
   Genes: G_CUI32636__46__1

42. Iron (Fe+2) transport out via proton antiport (periplasm)
   H+ [periplasm] + Fe2+ [cytoplasm] -> Fe2+ [periplasm] + H+ [cytoplasm]
   Genes: G_CUI72668__46__1

43. Ferroxidase, EC 1.16.3.1
   4 Fe2+ + 4 H+ + O2 -> 2 H2O + 4 Iron (Fe3+)  (periplasm)
   Genes: G_CUI28848__46__1

44. Iron (III) transport via ABC system (periplasm to cytoplasm), EC 3.6.3.30
   ATP [cytoplasm] + H2O [cytoplasm] + Iron (Fe3+) [periplasm] -> H+ [cytoplasm] + ADP [cytoplasm] + Phosphate [cytoplasm] + Iron (Fe3+) [cytoplasm]

45. Iron (II) transport in via proton symport (periplasm)
   Fe2+ [periplasm] + H+ [periplasm] -> H+ [cytoplasm] + Fe2+ [cytoplasm]
   Genes: G_CUJ09851__46__1

46. Iron (+2) transport in via permease (no H+)
   Fe2+ [periplasm] -> Fe2+ [cytoplasm]
   Genes: G_CUI36188__46__1

47. Ferrichrome transport via ABC system (periplasm), EC 3.6.3.34
   ATP [cytoplasm] + Ferrichrome [periplasm] + H2O [cytoplasm] -> H+ [cytoplasm] + ADP [cytoplasm] + Phosphate [cytoplasm] + Ferrichrome [cytoplasm]
   Genes: G_CUI43886__46__1 and G_CUI76397__46__1 and G_CUI76413__46__1

48. Fe-enterobactin transport via ABC system (periplasm), EC 3.6.3.34
   ATP [cytoplasm] + H2O [cytoplasm] + Fe-enterobactin [periplasm] -> H+ [cytoplasm] + ADP [cytoplasm] + Phosphate [cytoplasm] + Fe-enterobactin [cytoplasm]
   Genes: (G_CUI43886__46__1 and G_CUI76397__46__1 and G_CUI76413__46__1) or G_CUI76427__46__1

49. Fe-enterobactin reduction via nadph
   Nicotinamide adenine dinucleotide phosphate - reduced + 2 Fe-enterobactin -> H+ + 2 Fe2+ + Nicotinamide adenine dinucleotide phosphate + 2 Enterochelin  (cytoplasm)
   Genes: G_CUI32636__46__1

50. Mercury (Hg+2) transport out via proton antiport (periplasm)
   H+ [periplasm] + Mercury charged 2 [cytoplasm] -> H+ [cytoplasm] + Mercury charged 2 [periplasm]
   Genes: G_CUI72668__46__1

51. FMNH2-dependent monooxygenase, EC 1.14.14.5
   O2 + Isethionic acid + Reduced FMN -> H+ + Sulfite + H2O + FMN + Glycolaldehyde  (cytoplasm)
   Genes: G_CUJ16794__46__1

52. FMNH2-dependent monooxygenase (ethanesulfonate)
   O2 + Reduced FMN + Ethanesulfonate -> H+ + Sulfite + H2O + FMN + Acetaldehyde  (cytoplasm)
   Genes: G_CUJ16794__46__1

53. FMNH2-dependent monooxygenase (butanesulfonate), EC 1.14.14.5
   O2 + Butanesulfonate + Reduced FMN -> Butanal + H+ + Sulfite + H2O + FMN  (cytoplasm)
   Genes: G_CUJ16794__46__1

54. FMNH2-dependent monooxygenase (sulfoacetate)
   O2 + Sulfoacetate + Reduced FMN -> H+ + Sulfite + Glyoxylate + H2O + FMN  (cytoplasm)
   Genes: G_CUJ16794__46__1

55. FMNH2-dependent monooxygenase (methanesulfonate), EC 1.14.14.34, 1.14.14.5
   O2 + Reduced FMN + Methanesulfonate -> H+ + Formaldehyde + Sulfite + H2O + FMN  (cytoplasm)
   Genes: G_CUJ16794__46__1

56. Ferric-dicitrate reductase via nadph
   2 Fe(III)dicitrate + Nicotinamide adenine dinucleotide phosphate - reduced -> H+ + 2 Fe2+ + Nicotinamide adenine dinucleotide phosphate + 4 Citrate  (cytoplasm)
   Genes: G_CUI32636__46__1

57. Phosphate transport via ABC system (uptake, periplasm), EC 3.6.3.27
   ATP [cytoplasm] + H2O [cytoplasm] + Phosphate [periplasm] -> H+ [cytoplasm] + ADP [cytoplasm] + 2 Phosphate [cytoplasm]
   Genes: G_CUI48458__46__1 and G_CUI48421__46__1 and G_CUI48441__46__1 and G_CUI48482__46__1

58. Potassium transport in via proton symport (periplasm)
   H+ [periplasm] + Potassium [periplasm] -> H+ [cytoplasm] + Potassium [cytoplasm]
   Genes: G_CUI98700__46__1 or G_CUI98719__46__1

59. Potassium transport out via proton antiport (periplasm)
   H+ [periplasm] + Potassium [cytoplasm] -> H+ [cytoplasm] + Potassium [periplasm]
   Genes: G_CUJ33254__46__1 or G_CUI64130__46__1

60. Potassium ABC transporter (periplasm), EC 3.6.3.10, 3.6.3.12
   ATP [cytoplasm] + H2O [cytoplasm] + Potassium [periplasm] -> H+ [cytoplasm] + ADP [cytoplasm] + Phosphate [cytoplasm] + Potassium [cytoplasm]
   Genes: G_CUI64827__46__1 and G_CUI64804__46__1 and (G_CUI64786__46__1 or G_CUI64786__46__1)

61. Nickel transport via ABC system (uptake, periplasm), EC 3.6.3.24
   ATP [cytoplasm] + Nickel [periplasm] + H2O [cytoplasm] -> H+ [cytoplasm] + Nickel [cytoplasm] + ADP [cytoplasm] + Phosphate [cytoplasm]
   Genes: G_CUI66099__46__1

62. Nickle (Ni+2) transport out via proton antiport (periplasm)
   Nickel [cytoplasm] + H+ [periplasm] -> H+ [cytoplasm] + Nickel [periplasm]
   Genes: G_CUI72668__46__1 or G_CUI58638__46__1

63. Nickel (+2) transport in via permease (no H+)
   Nickel [periplasm] -> Nickel [cytoplasm]
   Genes: G_CUJ30448__46__1

64. Nickle (Ni+2) ABC transporter (periplasm), EC 3.6.3.24
   Nickel [cytoplasm] + ATP [cytoplasm] + H2O [cytoplasm] -> H+ [cytoplasm] + ADP [cytoplasm] + Phosphate [cytoplasm] + Nickel [periplasm]
   Genes: G_CUI87638__46__1

65. Copper (Cu+2) ABC transporter (periplasm), EC 3.6.3.4
   ATP [cytoplasm] + Copper [cytoplasm] + H2O [cytoplasm] -> Copper [periplasm] + H+ [cytoplasm] + ADP [cytoplasm] + Phosphate [cytoplasm]
   Genes: G_CUI87638__46__1 or G_CUJ51661__46__1 or G_CUJ67394__46__1 or G_CUJ63209__46__1

66. Copper transport in via permease (no H+)
   Copper [periplasm] -> Copper [cytoplasm]
   Genes: G_CUI36188__46__1

67. Cadmium (Cd+2) ABC transporter (periplasm), EC 3.6.3.46, 3.6.3.3
   Cadmium [cytoplasm] + ATP [cytoplasm] + H2O [cytoplasm] -> H+ [cytoplasm] + Cadmium [periplasm] + ADP [cytoplasm] + Phosphate [cytoplasm]
   Genes: G_CUJ51661__46__1 or G_CUI87638__46__1

68. Cadmium (+2) transport in via permease (no H+)
   Cadmium [periplasm] -> Cadmium [cytoplasm]
   Genes: G_CUI36188__46__1

69. Cadmium (Cd+2) transport out via proton antiport (periplasm)
   Cadmium [cytoplasm] + H+ [periplasm] -> H+ [cytoplasm] + Cadmium [periplasm]
   Genes: G_CUI58638__46__1

70. Zinc transport in via permease (no H+)
   Zinc [periplasm] -> Zinc [cytoplasm]
   Genes: G_CUI36188__46__1

71. Zinc (Zn+2) transport out via proton antiport (periplasm)
   H+ [periplasm] + Zinc [cytoplasm] -> H+ [cytoplasm] + Zinc [periplasm]
   Genes: G_CUI58638__46__1

72. Zinc (Zn+2) transport via ABC system (periplasm), EC 3.6.3.5
   Zinc [periplasm] + ATP [cytoplasm] + H2O [cytoplasm] -> H+ [cytoplasm] + ADP [cytoplasm] + Phosphate [cytoplasm] + Zinc [cytoplasm]
   Genes: G_CUJ01558__46__1 and G_CUJ01545__46__1 and G_CUJ01572__46__1

73. Zinc (Zn+2) ABC transporter, efflux (periplasm), EC 3.6.3.5
   Zinc [cytoplasm] + ATP [cytoplasm] + H2O [cytoplasm] -> H+ [cytoplasm] + ADP [cytoplasm] + Phosphate [cytoplasm] + Zinc [periplasm]
   Genes: G_CUI87638__46__1

74. Cobalt transport in via permease (no H+)
   Co2+ [periplasm] -> Co2+ [cytoplasm]
   Genes: G_CUJ30448__46__1

75. Cobalt (Co+2) transport out via proton antiport (periplasm)
   H+ [periplasm] + Co2+ [cytoplasm] -> H+ [cytoplasm] + Co2+ [periplasm]
   Genes: G_CUI58638__46__1

76. Cobalt (Co+2) ABC transporter (periplasm)
   ATP [cytoplasm] + Co2+ [cytoplasm] + H2O [cytoplasm] -> H+ [cytoplasm] + ADP [cytoplasm] + Phosphate [cytoplasm] + Co2+ [periplasm]
   Genes: G_CUI87638__46__1

77. Manganese transport in via permease (no H+)
   Manganese [periplasm] -> Manganese [cytoplasm]
   Genes: G_CUI36188__46__1

78. Manganese (Mn+2) transport out via proton antiport (periplasm)
   Manganese [cytoplasm] + H+ [periplasm] -> H+ [cytoplasm] + Manganese [periplasm]
   Genes: G_CUI58638__46__1

Genes: G_CUI98700__46__1, G_CUI98719__46__1, G_CUJ23459__46__1, G_CUI56977__46__1, G_CUI75899__46__1, G_CUI28848__46__1, G_CUJ09851__46__1, G_CUI64827__46__1, G_CUI64804__46__1, G_CUI64786__46__1, G_CUJ00668__46__1, G_CUJ47798__46__1, G_CUI74828__46__1, G_CUI74844__46__1, G_CUJ62866__46__1, G_CUJ62879__46__1, G_CUJ62888__46__1, G_CUI66099__46__1, G_CUI87638__46__1, G_CUJ51661__46__1, G_CUJ67394__46__1, G_CUJ63209__46__1, G_CUJ33254__46__1, G_CUI64130__46__1, G_CUI36188__46__1, G_CUJ30448__46__1, G_CUJ60239__46__1, G_CUI26075__46__1, G_CUI77347__46__1, G_CUI77412__46__1, G_CUI46351__46__1, G_CUI57056__46__1, G_CUI58084__46__1, G_CUI91011__46__1, G_CUI58638__46__1, G_CUI72668__46__1, G_CUI43886__46__1, G_CUI76397__46__1, G_CUJ01558__46__1, G_CUJ01545__46__1, G_CUJ01572__46__1, G_CUJ01664__46__1, G_CUI31219__46__1, G_CUI62675__46__1, G_CUI76413__46__1, G_CUI76427__46__1, G_CUJ16794__46__1, G_CUI32636__46__1, G_CUI48458__46__1, G_CUI48421__46__1, G_CUI48441__46__1, G_CUI48482__46__1